Lactobacillus rhamnosus R0011 (Tjmoutinho/Lactobacillus): Porphyrin and chlorophyll metabolism
Organism: Lacticaseibacillus rhamnosus R0011
14 reactions and 3 genes.
The model file names no subsystems; reactions are grouped by the subsystem or pathway that their identifiers have in BiGG, VMH, KEGG or MetaCyc, so a group may be only a fragment of its pathway.

1. L-Glutamate:tRNA(Glu) ligase (AMP-forming) (rxn06937_c), EC 6.1.1.17, 6.1.1.24
   ATP + L-Glutamate + tRNA-Glu -> PPi + AMP + H+ + L-Glutamyl-tRNA-Glu  (cytosol)
   Genes: 880592_._5_._peg_._2181

2. Coproporphyrinogen:oxygen oxidoreductase(decarboxylating) (rxn02303_c), EC 1.3.3.3
   O2 + 2 H+ + CoproporphyrinogenIII <-> 2 H2O + 2 CO2 + ProtoporphyrinogenIX  (cytosol)
   Genes: 880592_._5_._peg_._699

3. protoheme ferro-lyase (protoporphyrin-forming) (rxn00224_c), EC 4.99.1.1
   Protoporphyrin + Fe2+ <-> Heme + 2 H+  (cytosol)
   Genes: 880592_._5_._peg_._2469

4. Uroporphyrinogen-III carboxy-lyase (rxn02288_c), EC 4.1.1.37
   4 CO2 + CoproporphyrinogenIII -> 4 H+ + UroporphyrinogenIII  (cytosol)

5. S-Adenosyl-L-methionine:uroporphyrin-III C-methyltransferase (rxn02287_c), EC 2.1.1.107
   2 S-Adenosyl-L-methionine + UroporphyrinogenIII -> 2 S-Adenosyl-homocysteine + H+ + Precorrin 2  (cytosol)

6. S-Adenosyl-L-methionine:uroporphyrin-III C-methyltransferase (rxn02774_c), EC 1.3.1.76
   NAD + Precorrin 2 -> NADH + 2 H+ + Sirohydrochlorin  (cytosol)

7. S-Adenosyl-L-methionine:uroporphyrin-III C-methyltransferase (rxn02056_c), EC 4.99.1.4
   Sirohydrochlorin + Fe2+ -> 2 H+ + Siroheme  (cytosol)

8. ATP:cobinamide Cobeta-adenosyltransferase (rxn05029_c), EC 2.5.1.17
   ATP + H+ + Cobinamide -> Triphosphate + Adenosyl cobinamide  (cytosol)

9. rxn04413 (rxn04413_c), EC 2.7.1.156
   GTP + Adenosyl cobinamide -> GDP + H+ + Adenosyl cobinamide phosphate  (cytosol)

10. Adenosyl cobinamide phosphate guanyltransferase (rxn03537_c), EC 2.7.7.62
   GTP + Adenosyl cobinamide phosphate -> PPi + H+ + Adenosylcobinamide-GDP  (cytosol)

11. Adenosylcobalamin 5'-phosphate synthase (rxn03538_c), EC 2.7.8.26
   alpha-Ribazole + Adenosylcobinamide-GDP -> H+ + GMP + Calomide  (cytosol)

12. Protoporphyrinogen-IX:oxygen oxidoreductase (rxn02304_c), EC 1.3.3.4
   6 H2O + 2 Protoporphyrin -> 3 O2 + 2 ProtoporphyrinogenIX  (cytosol)

13. Nicotinate-nucleotide:dimethylbenzimidazole phospho-D-ribosyltransferase (rxn02897_c), EC 2.4.2.21
   Nicotinate ribonucleotide + Dimethylbenzimidazole -> H+ + Niacin + alpha-Ribazole 5'-phosphate  (cytosol)

14. alpha-ribazole 5-phosphate phosphatase (rxn03150_c), EC 3.1.3.73
   H2O + alpha-Ribazole 5'-phosphate -> Phosphate + alpha-Ribazole  (cytosol)

Genes: 880592_._5_._peg_._2181, 880592_._5_._peg_._699, 880592_._5_._peg_._2469